One subsystem of AGORA2 Escherichia coli 95 0183, a genome-scale metabolic model of Escherichia coli 95 0183, version 2.01: 40 reactions and 42 genes.

- 2-Aryl-2-methylmalonate + proton <=> 2-Arylpropionate + Carbon dioxide in the cytosol. 2-Aryl-2-methylmalonate carboxy-lyase, encoded by EC950183_RS10335 or WP_001283490.1.
- Aldophosphamide + proton + Nicotinamide adenine dinucleotide - reduced <=> Alcophosphamide + Nicotinamide adenine dinucleotide in the cytosol. alcophosphamide:NAD+ oxidoreductase, encoded by EC950183_RS22615 or EC950183_RS04270 or EC950183_RS16550 or EC950183_RS04770 or EC950183_RS00460.
- Water + Nicotinamide adenine dinucleotide + o-Formylbenzoic acid <=> 2 proton + Nicotinamide adenine dinucleotide - reduced + Phthalate in the cytosol. 2-carboxybenzaldehyde dehydrogenase, encoded by WP_000799956.1 or EC950183_RS05450.
- Cyclohexylamine + Water + O2 => Cyclohexanone + Hydrogen peroxide + Ammonium in the cytosol. Cyclohexylamine:oxygen oxidoreductase (deaminating), encoded by WP_001094279.1 or EC950183_RS09380.
- (1-Hydroxycyclohexan-1-yl)acetyl-CoA <=> Acetyl-CoA + Cyclohexanone + proton in the cytosol. (1-Hydroxycyclohexan-1-yl)acetyl-CoA cyclohexanone-lyase, encoded by EC950183_RS22480 or WP_001013510.1.
- 6-Oxohexanoate + proton <=> Cyclohexan-1,2-dione + Water in the cytosol. cyclohexane-1,2-dione acylhydrolase (decyclizing), encoded by EC950183_RS11590.
- cis-2-Chlorodienelactone <=> trans-2-Chlorodienelactone in the cytosol. cis-2-Chloro-4-carboxymethylenebut-2-en-1,4-olide cis-trans-isomerase, encoded by WP_001303591.1 or EC950183_RS11595.
- cis-3-Chloro-2-propene-1-ol + Nicotinamide adenine dinucleotide <=> cis-3-Chloroallyl aldehyde + proton + Nicotinamide adenine dinucleotide - reduced in the cytosol. cis-3-Chloro-2-propene-1-ol:NAD+ oxidoreductase, encoded by EC950183_RS16550 or EC950183_RS04270 or EC950183_RS22615 or EC950183_RS00460 or EC950183_RS04770.
- Cyclopropylmelamine + Water + proton <=> N-Cyclopropylammeline + Ammonium in the cytosol. Cyromazine hydrolase, encoded by EC950183_RS03935.
- N-Cyclopropylammeline + Water + proton <=> N-Cyclopropylammelide + Ammonium in the cytosol. N-Cyclopropylammeline Hydrolase, encoded by EC950183_RS03935.
- N-Cyclopropylammelide + Water + proton <=> Cyanuric acid + Cyclopropylamine in the cytosol. N-Cyclopropylammelide Hydrolase, encoded by EC950183_RS03935.
- Cephalosporin C + Water <=> Acetate + Deacetylcephalosporin C + proton in the cytosol. Cephalosporin-C acetylhdrolase, encoded by WP_072140340.1.
- Dichloromethane + Water <=> 2 Hydrochloric Acid + formaldehyde in the cytosol. Dichloromethane chloride-lyase (chloride-hydrolysing), encoded by EC950183_RS03065 or EC950183_RS07130 or WP_000281680.1.
- formaldehyde + Mycothiol + Nicotinamide adenine dinucleotide <=> proton + Nicotinamide adenine dinucleotide - reduced + S-Formylmycothiol in the cytosol. formaldehyde:NAD+ oxidoreductase (mycothiol-formylating), encoded by WP_000799956.1 or EC950183_RS05450.
- 5,6-Dihydro-5-fluorouracil + Water <=> alpha-Fluoro-beta-ureidopropionic acid + proton in the cytosol. 5,6-dihydro-5-fluorouracil amidohydrolase, encoded by EC950183_RS00985.
- 5-Deoxy-5-fluorocytidine + Water + proton <=> 5-Deoxy-5-fluorouridine + Ammonium in the cytosol. 5-deoxy-5-fluorocytidine aminohydrolase, encoded by EC950183_RS21565.
- Water + N-Formimino-L-aspartate <=> N-Formyl-L-aspartate + Ammonium in the cytosol. N-Formimino-L-aspartate iminohydrolase, encoded by EC950183_RS21630.
- 5-Fluorodeoxyuridine + ATP <=> 5-Fluorodeoxyuridine monophosphate + ADP in the cytosol. ATP:5-fluorodeoxyuridine 5-phosphotransferase, encoded by WP_001173673.1.
- 5-Fluorouridine + ATP <=> 5-Fluorouridine monophosphate + ADP in the cytosol. ATP:5-fluorouridine 5-phosphotransferase, encoded by EC950183_RS08385 or WP_000808390.1.
- 5-Fluorouracil + proton + 5-Phospho-alpha-D-ribose 1-diphosphate <=> 5-Fluorouridine monophosphate + Diphosphate in the cytosol. 5-fluorouridine monophosphate:diphosphate phospho-alpha-D-ribosyl-transferase, encoded by EC950183_RS10775 or WP_000334221.1.
- ATP + Guanidinoethyl methyl phosphate <=> ADP + proton + N-Phosphoguanidinoethyl methyl phosphate in the cytosol. ATP:guanidinoethyyl-methyl-phosphate phosphotransferase, encoded by WP_000529576.1 or EC950183_RS09760.
- 3-Hydroxyaminophenol <=> Aminohydroquinone in the cytosol. 3-(hydroxyamino)phenol hydroxymutase, encoded by WP_010904532.1.
- 4-Hydroxybenzoylformate + proton <=> 4-Hydroxybenzaldehyde (iJN746) + Carbon dioxide in the cytosol. 4-Hydroxybenzoylformate carboxy-lyase, encoded by EC950183_RS13970.
- Chloral Hydrate + proton + Nicotinamide adenine dinucleotide - reduced => Trichloroethanol + Water + Nicotinamide adenine dinucleotide in the cytosol. Trichloroethanol:NAD+ Oxidoreductase (EC 1.1.1.1), encoded by EC950183_RS04770 or EC950183_RS00460 or EC950183_RS04270 or EC950183_RS22615 or EC950183_RS16550.
- 2-Hydroxy-4-hydroxymethyl-benzaldehyde + Water + Nicotinamide adenine dinucleotide <=> 4-Hydroxymethylsalicylate + 2 proton + Nicotinamide adenine dinucleotide - reduced in the cytosol. 4-Hydroxymethylsalicylaldehyde: NAD+ Oxidoreductase, encoded by WP_000799956.1 or EC950183_RS05450.
- 1-Hydroxy-2-naphthaldehyde + Water + Nicotinamide adenine dinucleotide <=> 1-Hydroxy-2-naphthoate + 2 proton + Nicotinamide adenine dinucleotide - reduced in the cytosol. 1-Hydroxy-2-naphthaldehyde: NAD+ Oxidoreductase, encoded by EC950183_RS05450 or WP_000799956.1.
- 6-Oxo-2-hydroxycyclohexane-1-carboxyl-CoA + Water <=> 3-Hydroxypimelyl-CoA + proton in the cytosol. 2-hydroxy-6-oxocyclohexane-1-carbonyl-CoA hydrolase (decyclizing), encoded by EC950183_RS11505 or EC950183_RS22465 or WP_000419031.1.
- 4-Hydroxy-5-phenyltetrahydro-1,3-oxazin-2-one + Nicotinamide adenine dinucleotide <=> 5-Phenyl-1,3-oxazinane-2,4-dione + proton + Nicotinamide adenine dinucleotide - reduced in the cytosol. 4-hydroxy-5-phenyltetrahydro-1,3-oxazin-2-one:NAD+ oxidoreductase, encoded by EC950183_RS16550 or EC950183_RS22615 or EC950183_RS04270 or EC950183_RS00460 or EC950183_RS04770.
- 3-Isopropylbut-3-enoyl-CoA + Water <=> 3-Isopropylbut-3-enoic acid + Coenzyme A + 2 proton in the cytosol. 3-Isopropylbut-3-enoyl-CoA thioesterase, encoded by EC950183_RS11505 or EC950183_RS22465 or WP_000419031.1.
- 2-Oxocyclohexane-1-carbonyl-CoA + Water <=> 2 proton + Pimeloyl-CoA in the cytosol. 2-Ketocyclohexane-1-carboxyl-CoA Hydrolase, encoded by EC950183_RS11505 or WP_000419031.1 or EC950183_RS22465.
- ATP + Deoxy-5-methylcytidylate <=> 5-Methyldeoxycytidine diphosphate + ADP in the cytosol. ATP:5-methyldeoxycytidine-5-phosphate phosphotransferase, encoded by WP_000224573.1.
- Water + 2-Hydroxy-3-methylbenzaldehyde + Nicotinamide adenine dinucleotide <=> 3-Methylsalicylate + 2 proton + Nicotinamide adenine dinucleotide - reduced in the cytosol. 3-Methylsalicylaldehyde: NAD+ Oxidoreductase, encoded by WP_000799956.1 or EC950183_RS05450.
- 1-Naphthaldehyde + Water + Nicotinamide adenine dinucleotide <=> alpha-Naphthoic acid + 2 proton + Nicotinamide adenine dinucleotide - reduced in the cytosol. 1-Naphthaldehyde: NAD+ Oxidoreductase, encoded by EC950183_RS05450 or WP_000799956.1.
- 2-Naphthaldehyde + Water + Nicotinamide adenine dinucleotide <=> beta-Naphthoic acid + 2 proton + Nicotinamide adenine dinucleotide - reduced in the cytosol. 2-Naphthaldehyde: NAD+ Oxidoreductase, encoded by EC950183_RS05450 or WP_000799956.1.
- Water + Penicillin <=> proton + Penicilloic acid in the cytosol. Penicillin hydrolase, encoded by EC950183_RS00985.
- Water + Penicillin G => Benzylpenicilloic acid + proton in the cytosol. Penicillin G Hydrolase, encoded by EC950183_RS00985.
- 2-Phenyl-1,3-propanediol monocarbamate + Nicotinamide adenine dinucleotide <=> 3-Carbamoyl-2-phenylpropionaldehyde + proton + Nicotinamide adenine dinucleotide - reduced in the cytosol. 2-phenyl-1,3-propanediol monocarbamate:NAD+ oxidoreductase, encoded by EC950183_RS04270 or EC950183_RS22615 or EC950183_RS16550 or EC950183_RS04770 or EC950183_RS00460.
- Nicotinamide adenine dinucleotide + trans-3-Chloro-2-propene-1-ol <=> proton + Nicotinamide adenine dinucleotide - reduced + trans-3-Chloroallyl aldehyde in the cytosol. trans-3-Chloro-2-propene-1-ol:NAD+ oxidoreductase, encoded by EC950183_RS16550 or EC950183_RS22615 or EC950183_RS04270 or EC950183_RS00460 or EC950183_RS04770.
- 6-Thioinosine 5-monophosphate + Water + Nicotinamide adenine dinucleotide <=> 6-Thioxanthine 5-monophosphate + proton + Nicotinamide adenine dinucleotide - reduced in the cytosol. 6-thioinosine 5-monophosphate:NAD+ oxidoreductase, encoded by WP_001299507.1.
- ATP + Viomycin <=> ADP + proton + O-Phosphoviomycin in the cytosol. ATP:viomycin O-phosphotransferase, encoded by EC950183_RS01880 or EC950183_RS18480 or WP_000002907.1 or WP_000024297.1.

Genes: EC950183_RS10335, WP_001283490.1, EC950183_RS22615, EC950183_RS04270, EC950183_RS16550, EC950183_RS04770, EC950183_RS00460, WP_000799956.1, EC950183_RS05450, WP_001094279.1, EC950183_RS09380, EC950183_RS11590, WP_001303591.1, EC950183_RS11595, EC950183_RS03935, WP_072140340.1, EC950183_RS03065, EC950183_RS07130, WP_000281680.1, EC950183_RS00985, EC950183_RS21565, EC950183_RS21630, WP_001173673.1, EC950183_RS08385, WP_000808390.1, EC950183_RS10775, WP_000334221.1, WP_000529576.1, EC950183_RS09760, WP_010904532.1, EC950183_RS13970, EC950183_RS22480, WP_001013510.1, EC950183_RS11505, EC950183_RS22465, WP_000419031.1, WP_000224573.1, WP_001299507.1, EC950183_RS01880, EC950183_RS18480, WP_000002907.1, WP_000024297.1

Subsystem: Xenobiotics metabolism